UTI89 (PaulineGHG/aucomana): photosynthetic 3-hydroxybutanoate biosynthesis (engineered)
Organism: an organism or community that the file does not name
4 reactions and 11 genes.

1. enolase (2PGADEHYDRAT-RXN)
   2-phospho-D-glycerate <=> H2O + phosphoenolpyruvate  (cytosol)
   Genes: (UTI89_C4552) or (UTI89_C3148) or (UTI89_C1768)

2. pyruvate kinase II (PEPDEPHOS-RXN)
   H+ + phosphoenolpyruvate + ADP => pyruvate + ATP  (cytosol)
   Genes: (UTI89_C1868) or (UTI89_C2058)

3. pyruvate dehydrogenase (PYRUVDEH-RXN)
   pyruvate + CoA + NAD+ => acetyl-CoA + CO2 + NADH  (cytosol)
   Genes: (UTI89_C0127) or (UTI89_C0128) or (UTI89_C0874)

4. phosphoglycerate mutase 1 (3PGAREARR-RXN)
   2-phospho-D-glycerate <=> 3-phospho-D-glycerate  (cytosol)
   Genes: (UTI89_C0752) or (UTI89_C4157) or (UTI89_C5168)

Genes: UTI89_C4552, UTI89_C3148, UTI89_C1768, UTI89_C0752, UTI89_C4157, UTI89_C5168, UTI89_C1868, UTI89_C2058, UTI89_C0127, UTI89_C0128, UTI89_C0874